Primary bile acid biosynthesis in Legionella pneumophila subsp. pneumophila ATCC 43290
Subsystem of Path2Models BMID000000141784, a genome-scale metabolic model of Legionella pneumophila subsp. pneumophila ATCC 43290. It holds 2 reactions and 1 gene.
The model assigns no subsystems; reactions are grouped by the KEGG pathway of their KEGG reaction, so a group may be only a fragment of its pathway. Arrows are two-way because the pipeline did not curate directions.

- glycocholate + H2O ⇌ glycine + cholate in the intracellular. Glycocholate amidohydrolase (EC 3.5.1.24), encoded by lp12_0821.
- H2O + Taurocholate ⇌ taurine + cholate in the intracellular. Taurocholate amidohydrolase (EC 3.5.1.24), encoded by lp12_0821.